One subsystem of GCA_042849935.1 (dienerlab/2026_strain_course), a genome-scale metabolic model of an organism or community that the file does not name: 4 reactions and 6 genes.

1. ATP:(R)-5-diphosphomevalonate carboxy-lyase (adding ATP; isopentenyl-diphosphate-forming), EC 4.1.1.33
   ATP + 5-diphosphomevalonate → Phosphate + CO2 + ADP + Isopentenyldiphosphate  (cytosol)
   Genes: BAABZL010000001_1_1281 or BAABZL010000001_1_1482 or BAABZL010000001_1_4202 or BAABZL010000001_1_4320 or BAABZL010000001_1_436
   KEGG R01121; MetaNetX MNXR97776

2. Isopentenyl-diphosphate delta3-delta2-isomerase, EC 5.3.3.2
   Isopentenyldiphosphate ⇌ DMAPP  (cytosol)
   KEGG R01123; MetaNetX MNXR100796

3. ATP:(R)-mevalonate 5-phosphotransferase, EC 2.7.1.36
   ATP + Mevalonic acid → H+ + ADP + 5-phosphomevalonate  (cytosol)
   Genes: BAABZL010000001_1_735
   KEGG R02245; MetaNetX MNXR101495

4. Isopentenyl phosphate isomerase, EC 5.3.3.2
   Isopentenyl phosphate ⇌ DMAP  (cytosol)

Genes: BAABZL010000001_1_1281, BAABZL010000001_1_1482, BAABZL010000001_1_4202, BAABZL010000001_1_4320, BAABZL010000001_1_436, BAABZL010000001_1_735

Subsystem: isoprene biosynthesis II (engineered)